Arginine and proline metabolism in an organism or community that the file does not name
Subsystem of SRR9206468.asm1 (Gibbons-Lab/2021_microbiome_course_data), a genome-scale metabolic model of an organism or community that the file does not name. It holds 28 reactions and 19 genes.
The model file names no subsystems; reactions are grouped by the subsystem or pathway that their identifiers have in BiGG, VMH, KEGG or MetaCyc, so a group may be only a fragment of its pathway.

- 4-Aminobutanoate + 2-Oxoglutarate => L-Glutamate + Succinic semialdehyde in the cytosol. 4-aminobutyrate transaminase (EC 2.6.1.19), encoded by k141_24_13.
- N2-Acetyl-L-ornithine + 2-Oxoglutarate <=> N-Acetyl-L-glutamate 5-semialdehyde + L-Glutamate in the cytosol. Acetylornithine transaminase (EC 2.6.1.11), encoded by k141_24_13.
- N-Acetyl-L-glutamate 5-semialdehyde + NADP+ + Phosphate <=> N-Acetyl-L-glutamyl 5-phosphate + H+ + NADPH in the cytosol. N-acetyl-g-glutamyl-phosphate reductase (EC 1.2.1.38), encoded by k141_24_12.
- N-Acetyl-L-glutamate 5-semialdehyde + H2O => Acetate + L-Glutamate 5-semialdehyde in the cytosol. N-acetylornithine deacetylase, encoded by k141_94_173.
- L-Glutamate 5-semialdehyde => 1-Pyrroline-5-carboxylate + H2O + H+ in the cytosol. L-glutamate 5-semialdehyde dehydratase (spontaneous), spontaneous (no gene).
- 1-Pyrroline-5-carboxylate + 2 H+ + NADPH => NADP+ + L-Proline in the cytosol. Pyrroline-5-carboxylate reductase (EC 1.5.1.2), encoded by k141_24_14.
- 1-Pyrroline-5-carboxylate + 2 H+ + NADH => NAD+ + L-Proline in the cytosol. Pyrroline-5-carboxylate reductase(nadh) (EC 1.5.1.2, 1.5.99.8), encoded by k141_24_14.
- 2-Oxoglutarate + Ornithine <=> L-Glutamate 5-semialdehyde + L-Glutamate in the cytosol. Ornithine transaminase (EC 2.6.1.13), encoded by k141_24_13.
- ATP + L-Glutamate => ADP + L-Glutamate 5-phosphate in the cytosol. Glutamate 5-kinase (EC 2.7.2.11), encoded by k141_29_28 or k141_29_29.
- L-Glutamate 5-phosphate + H+ + NADPH => L-Glutamate 5-semialdehyde + NADP+ + Phosphate in the cytosol. Glutamate-5-semialdehyde dehydrogenase (EC 1.2.1.41), encoded by k141_29_28.
- L-Glutamate 5-phosphate + H+ + NADH => L-Glutamate 5-semialdehyde + NAD+ + Phosphate in the cytosol. Glutamate 5 semialdehyde dehydrogenase (EC 1.2.1.41), encoded by k141_29_28.
- N-Acetyl-L-glutamate + ATP => N-Acetyl-L-glutamyl 5-phosphate + ADP in the cytosol. Acetylglutamate kinase (EC 2.7.2.8), encoded by k141_94_127.
- N2-Acetyl-L-ornithine + H2O => Acetate + Ornithine in the cytosol. Acetylornithine deacetylase (EC 3.5.1.14, 3.5.1.16), encoded by k141_103_98 or k141_94_173.
- Carbamoyl phosphate + Ornithine <=> L-Citrulline + H+ + Phosphate in the cytosol. Ornithine carbamoyltransferase (EC 2.1.3.3), encoded by k141_29_27.
- L-Aspartate + ATP + L-Citrulline => AMP + N(omega)-(L-Arginino)succinate + H+ + Diphosphate in the cytosol. Argininosuccinate synthase (EC 6.3.4.5), encoded by k141_24_11 or k141_29_43.
- N(omega)-(L-Arginino)succinate <=> L-Arginine + Fumarate in the cytosol. Argininosuccinate lyase (EC 4.3.2.1), encoded by k141_29_43.
- L-Arginine + H+ => Agmatine + CO2 in the cytosol. Arginine decarboxylase (EC 4.1.1.19), encoded by k141_94_126.
- L-Arginine + Pyruvate <=> 2-Oxoarginine + L-Alanine in the cytosol. L Arginine pyruvate transaminase (EC 2.6.1.84), encoded by k141_130_23.
- H2O + L-Prolinylglycine => Glycine + L-Proline in the cytosol. Aminopeptidase (pro-gly), encoded by k141_118_30.
- L-Arginine + H+ => Agmatine + CO2 in the periplasm. Arginine decarboxylase (EC 4.1.1.19), encoded by k141_94_126.
- 2 ATP + L-Glutamine + H2O + Bicarbonate => 2 ADP + Carbamoyl phosphate + L-Glutamate + 2 H+ + Phosphate in the cytosol. Carbamoyl-phosphate synthase (glutamine-hydrolysing) (EC 6.3.5.5), encoded by k141_153_37 or k141_153_38 or (k141_153_37 and k141_153_38) or (k141_153_38 and k141_17_45).
- L 1 Pyrroline 3 hydroxy 5 carboxylate + 2 H+ + NADPH <=> Trans 4 Hydroxy L proline + NADP+ in the cytosol. L hydroxyproline reductase  NADP (EC 1.5.1.12, 1.5.1.2), no gene assigned.
- 5-Methylthio-D-ribose + ATP => 5-Methylthio-5-deoxy-D-ribose 1-phosphate + ADP + H+ in the cytosol. 5-methylthioribose kinase (EC 2.7.1.100), no gene assigned.
- 5-Methylthio-5-deoxy-D-ribose 1-phosphate <=> 5-Methylthio-5-deoxy-D-ribulose 1-phosphate in the cytosol. 5-methylthioribose-1-phosphate isomerase (EC 5.3.1.23), no gene assigned.
- 5-Methylthio-5-deoxy-D-ribulose 1-phosphate => 2,3-diketo-5-methylthio-1-phosphopentane + H2O in the cytosol. 5-Methylthio-5-deoxy-D-ribulose 1-phosphate dehydratase (EC 4.2.1.109), no gene assigned.
- 2-Oxoglutarate + Putrescine => 4-Aminobutanal + L-Glutamate in the cytosol. Putrescine Transaminase (EC 2.6.1.29, 2.6.1.82), encoded by k141_8_41.
- L 1 Pyrroline 3 hydroxy 5 carboxylate + 2 H2O + NADP+ => L erythro 4 Hydroxyglutamate + H+ + NADPH in the cytosol. PY5CDHE, no gene assigned.
- 2-Oxoglutarate + L erythro 4 Hydroxyglutamate => 4 Hydroxy 2 oxoglutarate + L-Glutamate in the cytosol. L erythro 4 Hydroxyglutamate2 oxoglutarate aminotransferase (EC 2.6.1.23), encoded by k141_130_23 or k141_8_53.

Genes: k141_24_13, k141_94_127, k141_103_98, k141_94_173, k141_24_12, k141_118_30, k141_94_126, k141_29_43, k141_24_11, k141_130_23, k141_153_37, k141_153_38, k141_17_45, k141_8_53, k141_29_28, k141_29_29, k141_29_27, k141_24_14, k141_8_41